MegaModel for ASV00001 from 2 GCFs (ModelSEED/ProjectNotebooks): Glycine and Serine Metabolism
Organism: an organism or community that the file does not name
3 reactions and 3 genes.
The model file names no subsystems; reactions are grouped by the subsystem or pathway that their identifiers have in BiGG, VMH, KEGG or MetaCyc, so a group may be only a fragment of its pathway.

1. Glycine Hydroxymethyltransferase, Reversible, EC 2.1.2.1
   L-serine + 5,6,7,8-Tetrahydrofolate <=> 5,10-Methylenetetrahydrofolate + Glycine + H2O  (cytosol)
   Genes: ADH70_RS14875

2. Phosphoserine Transaminase, EC 2.6.1.52
   3-phosphonatooxypyruvate(3-) + L-glutamate => O-Phospho-L-serine + 2-Oxoglutarate  (cytosol)
   Genes: ADH70_RS02515

3. d_Serine deaminase, EC 4.3.1.18
   D-serine => Ammonium + Pyruvate  (cytosol)
   Genes: ADH70_RS12430

Genes: ADH70_RS14875, ADH70_RS02515, ADH70_RS12430